# Starch and sucrose metabolism - Chlamydia trachomatis E/C599
KEGG pathway ctec00500
Organism: Chlamydia trachomatis E/C599 (Prokaryotes > Bacteria > Chlamydiota > Chlamydia)
Projected from a reference pathway through KEGG orthologs, so not all of it need apply to this organism.
Class: Metabolism > Carbohydrate metabolism

## Glycogen biosynthesis, glucose-1P => glycogen/starch (module M00854, complete in this genome)
Step 1: D-Glucose 1-phosphate => UDP-glucose. Reaction R00289. No gene is listed for this step.
Step 2: UDP-glucose => Amylose. Reaction R00292. No gene is listed for this step.
Step 3: From the substrate of step 1: D-Glucose 1-phosphate => ADP-glucose. ATP + D-Glucose 1-phosphate <=> Diphosphate + ADP-glucose (R00948, EC 2.7.7.27). Catalysed by glucose-1-phosphate adenylyltransferase: glgC (EC599_5071).
Step 4: ADP-glucose => Amylose. ADP-glucose + Amylose <=> ADP + Amylose (R02421, EC 2.4.1.21). Catalysed by starch synthase: glgA (EC599_8391).
Step 5: Amylose <=> Starch (R02110, EC 2.4.1.18). Catalysed by 1,4-alpha-glucan branching enzyme: glgB (EC599_9111).

## Further reactions
- Starch => Maltodextrin. Starch + n H2O <=> (n+1) Maltodextrin (R11261, EC 3.2.1.68). Catalysed by isoamylase: EC599_0441.
- Starch => D-Glucose 1-phosphate. Starch + Orthophosphate <=> Amylose + D-Glucose 1-phosphate (R02111, EC 2.4.1.1). Catalysed by glycogen phosphorylase: glgP (EC599_2531); 4-alpha-glucanotransferase: malQ (EC599_0901).
- D-Glucose 6-phosphate <=> D-Fructose 6-phosphate (R00771, EC 5.3.1.9). Catalysed by glucose-6-phosphate isomerase: pgi (EC599_3891).
- Maltose => D-Glucose + Amylose. Amylose + n D-Glucose <=> n Maltose (R05196, EC 2.4.1.25). Catalysed by 4-alpha-glucanotransferase: malQ.

## Modules complete in this genome
- Glycogen biosynthesis, glucose-1P => glycogen/starch (M00854)
